Alternate Carbon Metabolism in an organism or community that the file does not name
Subsystem of bin22.fa_assembly.RAST.mdl (vicru93/Community-scale-metabolic-modelling-in-AD), a genome-scale metabolic model of an organism or community that the file does not name. It holds 5 reactions and 1 gene.
The model file names no subsystems; reactions are grouped by the subsystem or pathway that their identifiers have in BiGG, VMH, KEGG or MetaCyc, so a group may be only a fragment of its pathway.

reaction | equation | compartment | EC | gene rule | PMID
rxn08655_c0: Glycolate oxidase | Glycolate + Ubiquinone-8 -> Glyoxalate + Ubiquinol-8 | cytosol | - | bin22.fa_assembly.RAST.CDS.2531 | -
rxn08656_c0: Glycolate oxidase | Glycolate + Menaquinone 8 -> Glyoxalate + Menaquinol 8 | cytosol | - | bin22.fa_assembly.RAST.CDS.2531 | -
rxn08657_c0: Glycolate oxidase | Glycolate + 2-Demethylmenaquinone 8 -> Glyoxalate + 2-Demethylmenaquinol 8 | cytosol | - | bin22.fa_assembly.RAST.CDS.2531 | -
rxn08934_c0: Maltodextrin glucosidase (maltopentaose) | Maltotetraose + D-Glucose -> Maltopentaose + H2O | cytosol | - | - | -
rxn08941_c0: Maltodextrin phosphorylase (maltopentaose) | Phosphate + Maltopentaose -> Glucose-1-phosphate + Maltotetraose | cytosol | - | - | -